Cardiolipin Biosynthesis CL(i-13:0/a-13:0/i-15:0/a-25:0)[rac] (SMP0357649)

Organism: Homo sapiens
Category: Metabolite Pathway / Metabolic

Summary
Cardiolipin (CL) is an important component of the inner mitochondrial membrane where it constitutes about 20% of the total lipid composition. It is essential for the optimal function of numerous enzymes that are involved in mitochondrial energy metabolism (Wikipedia). Cardiolipin biosynthesis occurs mainly in the mitochondria, but there also exists an alternative synthesis route for CDP-diacylglycerol that takes place in the endoplasmic reticulum. This second route may supplement this pathway. All membrane-localized enzymes are coloured dark green in the image. First, dihydroxyacetone phosphate (or glycerone phosphate) from glycolysis is used by the cytosolic enzyme glycerol-3-phosphate dehydrogenase [NAD(+)] to synthesize sn-glycerol 3-phosphate. Second, the mitochondrial outer membrane enzyme glycerol-3-phosphate acyltransferase esterifies an acyl-group to the sn-1 position of sn-glycerol 3-phosphate to form 1-acyl-sn-glycerol 3-phosphate (lysophosphatidic acid or LPA). Third, the enzyme 1-acyl-sn-glycerol-3-phosphate acyltransferase converts LPA into phosphatidic acid (PA or 1,2-diacyl-sn-glycerol 3-phosphate) by esterifying an acyl-group to the sn-2 position of the glycerol backbone. PA is then transferred to the inner mitochondrial membrane to continue cardiolipin synthesis. Fourth, magnesium-dependent phosphatidate cytidylyltransferase catalyzes the conversion of PA into CDP-diacylglycerol. Fifth, CDP-diacylglycerol--glycerol-3-phosphate 3-phosphatidyltransferase synthesizes phosphatidylglycerophosphate (PGP). Sixth, phosphatidylglycerophosphatase and protein-tyrosine phosphatase dephosphorylates PGP to form phosphatidylglycerol (PG). Last, cardiolipin synthase catalyzes the synthesis of cardiolipin by transferring a phosphatidyl group from a second CDP-diacylglycerol to PG. It requires a divalent metal cation cofactor.

Proteins
Glycerol-3-phosphate dehydrogenase [NAD(+)], cytoplasmic (GPD1, P21695); 1-Acyl-sn-glycerol-3-phosphate acyltransferase epsilon (AGPAT5, Q9NUQ2); Phosphatidate cytidylyltransferase 2 (CDS2, O95674); CDP-diacylglycerol--glycerol-3-phosphate 3-phosphatidyltransferase, mitochondrial (PGS1, Q32NB8); Phosphatidylglycerophosphatase and protein-tyrosine phosphatase 1 (PTPMT1, Q8WUK0); Cardiolipin synthase (CRLS1, Q9UJA2); Glycerol-3-phosphate acyltransferase

Genes in the diagram
GPAM

Metabolites
Anteisotridecanoyl-CoA; CDP-DG(i-13:0/a-13:0); CDP-DG(i-15:0/a-25:0); Coenzyme A; Cytidine monophosphate; Cytidine triphosphate; Dihydroxyacetone phosphate; Glycerol 3-phosphate; Hydrogen Ion; Isotridecanoyl-CoA; LysoPA(i-13:0/0:0); NAD; NADH; PA(i-13:0/a-13:0); PG(16:0/16:0); PGP(i-13:0/a-13:0); Phosphate; Pyrophosphate; Water

Reactions among these elements
1. Dihydroxyacetone phosphate + NADH => Glycerol 3-phosphate + NAD; catalysed by Glycerol-3-phosphate dehydrogenase [NAD(+)], cytoplasmic (GPD1)
2. Isotridecanoyl-CoA + Glycerol 3-phosphate => Coenzyme A + LysoPA(i-13:0/0:0); catalysed by Glycerol-3-phosphate acyltransferase (GPAM)
3. LysoPA(i-13:0/0:0) + Anteisotridecanoyl-CoA => PA(i-13:0/a-13:0) + Coenzyme A; catalysed by 1-Acyl-sn-glycerol-3-phosphate acyltransferase epsilon (AGPAT5)
4. Cytidine triphosphate + PA(i-13:0/a-13:0) => Pyrophosphate + CDP-DG(i-13:0/a-13:0); catalysed by Phosphatidate cytidylyltransferase 2 (CDS2)
5. CDP-DG(i-13:0/a-13:0) + Glycerol 3-phosphate => PGP(i-13:0/a-13:0) + Cytidine monophosphate; catalysed by CDP-diacylglycerol--glycerol-3-phosphate 3-phosphatidyltransferase, mitochondrial (PGS1)

References
PMID 16678169, PMID 21173190, PMID 22409430, PMID 16460752, PMID 24549054, PMID 7772607, PMID 14702039, PMID 17974005